Nucleotide sugar metabolism in Escherichia coli KTE105
Subsystem of AGORA2 Escherichia coli KTE105, a genome-scale metabolic model of Escherichia coli KTE105, version 2.01. It holds 6 reactions and 16 genes.

1. GTP:alpha-D-glucose-1-phosphate guanylyltransferase
   D-Glucose 1-phosphate + GTP + H+ -> GDP-glucose + Diphosphate  (cytosol)
   Genes: WI7_RS18280 or WP_000011612.1

2. CDP-3,6-dideoxy-D-glucose 2-epimerase
   CDP-3,6-dideoxy-D-glucose <-> CDP-3,6-dideoxy-D-mannose  (cytosol)
   Genes: WI7_RS03640 or WP_001306792.1

3. ADP:glucose-1-phosphate adenylyltransferase
   ADP + D-Glucose 1-phosphate + H+ <-> ADP alpha-D-glucoside(2-) + phosphate  (cytosol)
   Genes: WP_001090392.1

4. Glucose-1-Phosphate Thymidylyltransferase, EC 2.7.7.24
   dTTP + D-Glucose 1-phosphate + H+ -> dTDP-glucose(2-) + Diphosphate  (cytosol)
   Genes: WI7_RS03625 or WI7_RS0123045 or WP_000676063.1 or WI7_RS07930 or WP_000166786.1
   MetaNetX MNXR69063

5. DTDPglucose 4, 6-Dehydratase, EC 4.2.1.46
   dTDP-glucose(2-) -> dTDP-4-dehydro-6-deoxy-alpha-D-glucose(2-) + H2O  (cytosol)
   Genes: WP_001226594.1 or WI7_RS03630 or WI7_RS07920 or WP_000699467.1
   MetaNetX MNXR5009

6. ATP:D-ribose-5-phosphate 1-phosphotransferase
   ATP + alpha-D-Ribose 5-phosphate <-> ADP + H+ + D-Ribose 1,5-bisphosphate  (cytosol)
   Genes: WP_000068076.1 or WI7_RS16745